SRR9274978.asm1 (Gibbons-Lab/2021_microbiome_course_data): Redox Metabolism
Organism: an organism or community that the file does not name
5 reactions and 3 genes.
The model file names no subsystems; reactions are grouped by the subsystem or pathway that their identifiers have in BiGG, VMH, KEGG or MetaCyc, so a group may be only a fragment of its pathway.

1. Aldehyde dehydrogenase  formaldehyde  NAD (ALDD1), EC 1.2.1.46
   Formaldehyde + H2O + NAD+ => Formate + 2 H+ + NADH  (cytosol)
   Genes: k141_115_62
   Rhea 16425, 16426; KEGG R00604; MetaNetX MNXR95732

2. FORMCOAL
   ATP + CoA + Formate <=> AMP + Formyl-CoA(4-) + Diphosphate  (cytosol)
   MetaNetX MNXR99618

3. Formyl coa hydrolase (FCOAH2), EC 3.1.2.10
   Formyl-CoA(4-) + H2O => CoA + Formate + H+  (cytosol)
   Genes: k141_108_60
   Rhea 19741, 19742; KEGG R00521; MetaNetX MNXR99473

4. CMCBTFL
   Carboxymycobactin T (R=8 carbon, final carbon is carboxyl group) [cytosol] + Iron (Fe3+) [extracellular space] => Iron(III) chelated carboxymycobactin T (R=8 carbon, final carbon is carboxyl group) [cytosol]
   Genes: k141_104_110
   MetaNetX MNXR96798

5. CMCBTFU
   Iron(III) chelated carboxymycobactin T (R=8 carbon, final carbon is carboxyl group) => Carboxymycobactin T (R=8 carbon, final carbon is carboxyl group) + Iron (Fe3+) + H+  (cytosol)
   Genes: k141_104_110
   MetaNetX MNXR96799